Lactobacillus plantarum strain 80 (Tjmoutinho/Lactobacillus): Phosphonate and phosphinate metabolism
Organism: Lactiplantibacillus plantarum
3 reactions and 3 genes.
The model file names no subsystems; reactions are grouped by the subsystem or pathway that their identifiers have in BiGG, VMH, KEGG or MetaCyc, so a group may be only a fragment of its pathway.

1. CTP:ethanolamine-phosphate cytidylyltransferase (rxn02961_c), EC 2.7.7.14
   CTP + Ciliatine <=> PPi + H+ + CMPciliatine  (cytosol)
   Genes: 1590_._157_._peg_._1348

2. (2-Aminoethyl)phosphonate:pyruvate aminotransferase (rxn02900_c), EC 2.6.1.37
   Pyruvate + Ciliatine <=> L-Alanine + Phosphonoacetaldehyde  (cytosol)
   Genes: 1590_._157_._peg_._1705

3. 2-Phosphonoacetaldehyde phosphonohydrolase (rxn00537_c), EC 3.11.1.1
   H2O + Phosphonoacetaldehyde => Phosphate + H+ + Acetaldehyde  (cytosol)
   Genes: 1590_._157_._peg_._1706

Genes: 1590_._157_._peg_._1348, 1590_._157_._peg_._1706, 1590_._157_._peg_._1705